2775506928_genes (wtscott31/megasphaera-mjr8396c-gem): galactitol degradation
Organism: an organism or community that the file does not name
4 reactions and 4 genes.

- NAD + Galactitol 1-phosphate <=> NADH + L-Tagatose 6-phosphate in the cytosol. galactitol-1-phosphate:NAD+ oxidoreductase (EC 1.1.1.251), encoded by 2776382624.
- NAD + Galactitol 1-phosphate <=> H+ + NADH + D-Tagatose 6-phosphate in the cytosol. Galactitol-1-phosphate:NAD oxidoreductase (EC 1.1.1.251), encoded by 2776382624. KEGG R05571; MetaNetX MNXR100275.
- ATP + D-Tagatose 6-phosphate => H+ + ADP + D-Tagatose 1,6-biphosphate in the cytosol. ATP:D-tagatose-6-phosphate 1-phosphotransferase (EC 2.7.1.11), encoded by 2776382220. KEGG R03236; MetaNetX MNXR102509.
- D-Tagatose 1,6-biphosphate <=> Glyceraldehyde3-phosphate + Glycerone-phosphate in the cytosol. D-tagatose 1,6-bisphosphate D-glyceraldehyde-3-phosphate-lyase (glycerone-phosphate-forming) (EC 4.1.2.40), encoded by 2776382241 or 2776382629. KEGG R01069; MetaNetX MNXR104798.

Genes: 2776382241, 2776382629, 2776382220, 2776382624